Glycolysis / Gluconeogenesis in Saccharomyces cerevisiae
Subsystem of Lahtvee2016 - Automatically generated model for S. cerevisiae - etoh60_1 (BioModels MODEL1511100006), a genome-scale metabolic model of Saccharomyces cerevisiae. It holds 16 reactions.

reaction | equation | compartment | EC | gene rule | PMID
Glucokinase GLK1 | ATP + alpha-D-glucose => ADP + alpha-D-glucose 6-phosphate | cytosol | 2.7.1.2 | - | -
Glucose-6-phosphate isomerase | alpha-D-glucose 6-phosphate <=> beta-D-fructofuranose 6-phosphate | cytosol | 5.3.1.9 | - | -
Phosphofructokinase 1 | ATP + beta-D-fructofuranose 6-phosphate => ADP + beta-D-fructofuranose 1,6-bisphosphate | cytosol | 2.7.1.11 | - | -
Fructose-bisphosphate aldolase | beta-D-fructofuranose 1,6-bisphosphate <=> D-glyceraldehyde 3-phosphate + glycerone phosphate | cytosol | 4.1.2.13 | - | -
Glyceraldehyde-3-phosphate dehydrogenase 1 | NAD(+) + D-glyceraldehyde 3-phosphate + phosphate <=> NADH + 3-phospho-D-glyceroyl phosphate | cytosol | 1.2.1.12 | - | -
Phosphoglycerate kinase | ADP + 3-phospho-D-glyceroyl phosphate <=> ATP + 3-phospho-D-glycerate | cytosol | 2.7.2.3 | - | -
Phosphoglycerate mutase 1 | 3-phospho-D-glycerate <=> 2-phospho-D-glycerate | cytosol | 5.4.2.1 | - | -
Enolase 1 | 2-phospho-D-glycerate <=> phosphoenolpyruvate + H2O | cytosol | 4.2.1.11 | - | -
Pyruvate kinase 1 | ADP + phosphoenolpyruvate <=> ATP + pyruvate | cytosol | 2.7.1.40 | - | -
Triosephosphate isomerase | glycerone phosphate <=> D-glyceraldehyde 3-phosphate | cytosol | 5.3.1.1 | - | -
Glucose-6-phosphate isomerase | beta-D-glucose 6-phosphate <=> beta-D-fructofuranose 6-phosphate | cytosol | 5.3.1.9 | - | -
Glucose-6-phosphate isomerase | alpha-D-glucose 6-phosphate <=> beta-D-glucose 6-phosphate | cytosol | 5.3.1.9 | - | -
Glucokinase GLK1 | ATP + alpha-D-mannose => ADP + D-mannose 6-phosphate | cytosol | 2.7.1.2 | - | -
Hexokinase-1 | ATP + D-fructose => ADP + beta-D-fructofuranose 6-phosphate | cytosol | 2.7.1.1 | - | -
Pyruvate dehydrogenase E1 component subunit alpha, mitochondrial | pyruvate + lipoamide => S-acetyldihydrolipoamide + CO2 | mitochondria | 1.2.4.1 | - | -
Dihydrolipoyllysine-residue acetyltransferase component of pyruvate dehydrogenase complex, mitochondrial | S-acetyldihydrolipoamide + CoA => acetyl-CoA + dihydrolipoamide | mitochondria | 2.3.1.12 | - | -